A KEGG organism pathway
Organism: Burkholderia multivorans ATCC 17616 (JGI) (Prokaryotes > Bacteria > Betaproteobacteria > Burkholderia)
Genes are placed on KEGG's reference pathway by orthology. The organism may not use every step.

## Reactions
L-Glutamate => L-Glutamyl 5-phosphate. ATP + L-Glutamate <=> ADP + L-Glutamyl 5-phosphate (R00239, EC 2.7.2.11). Catalysed by glutamate 5-kinase: Bmul_2799.
L-Glutamyl 5-phosphate => L-Glutamate 5-semialdehyde. L-Glutamate 5-semialdehyde + Orthophosphate + NADP+ <=> L-Glutamyl 5-phosphate + NADPH + H+ (R03313, EC 1.2.1.41). Catalysed by glutamate-5-semialdehyde dehydrogenase: Bmul_2729.

Name of this pathway: Carbapenem biosynthesis - Burkholderia multivorans ATCC 17616 (JGI)
KEGG pathway bmu00332
Class: Metabolism > Biosynthesis of other secondary metabolites
